Glycolysis / Gluconeogenesis in Pleurocapsa sp PCC 7327
Subsystem of EMBL GEMs Pleurocapsa sp PCC 7327, a genome-scale metabolic model of Pleurocapsa sp PCC 7327. It holds 27 reactions and 41 genes.
The model file names no subsystems; reactions are grouped by the subsystem or pathway that their identifiers have in BiGG, VMH, KEGG or MetaCyc, so a group may be only a fragment of its pathway.

- Ethanol + NADP+ <-> Acetaldehyde + H+ + NADPH in the cytosol. Alcohol dehydrogenase (ethanol, NADP) (EC 1.1.1.1, 1.1.1.184, 1.1.1.2), encoded by WP_015142620.1 or WP_015144864.1 or WP_015145806.1.
- D-Glycerate 2-phosphate <-> H2O + Phosphoenolpyruvate in the cytosol. Enolase (EC 4.2.1.11), encoded by WP_015142450.1.
- ADP + H+ + Phosphoenolpyruvate -> ATP + Pyruvate in the cytosol. Pyruvate kinase (EC 2.7.1.40), encoded by WP_015141963.1 or WP_015143147.1.
- L-Lactate + NAD+ <-> H+ + NADH + Pyruvate in the cytosol. L-lactate dehydrogenase (EC 1.1.1.27), encoded by WP_041392193.1.
- CoA + NAD+ + Pyruvate -> Acetyl-CoA + CO2 + NADH in the cytosol. Pyruvate dehydrogenase (EC 2.3.1.12), encoded by WP_015141884.1 and WP_015142963.1 and WP_041393368.1.
- CoA + Pyruvate + 2 Oxidized ferredoxin -> Acetyl-CoA + CO2 + H+ + 2 Reduced ferredoxin in the cytosol. Pyruvate-ferredoxin oxidoreductase (EC 1.2.7.1, 1.2.7.11), encoded by WP_015143648.1.
- ATP + H2O + Pyruvate -> AMP + 2 H+ + Phosphoenolpyruvate + Phosphate in the cytosol. Phosphoenolpyruvate synthase (EC 2.7.9.2), encoded by WP_015142244.1 or WP_015142605.1 or WP_015143630.1.
- D-Glucose 1-phosphate + H2O -> D-Glucose + Phosphate in the periplasm. Glucose-1-phosphatase (EC 3.1.3.10), encoded by WP_015144769.1.
- Beta D glucose 6 phosphate <-> D-Fructose 6-phosphate in the cytosol. Glucose 6 phosphate isomerase (EC 5.3.1.9), encoded by WP_015143167.1.
- D-Fructose 6-phosphate <-> Dihydroxyacetone + Glyceraldehyde 3-phosphate in the cytosol. Fructose 6-phosphate aldolase (EC 4.1.2), encoded by WP_015145574.1.
- D-Fructose 1,6-bisphosphate <-> Dihydroxyacetone phosphate + Glyceraldehyde 3-phosphate in the cytosol. Fructose-bisphosphate aldolase (EC 4.1.2.13), encoded by WP_015142951.1 or WP_015146024.1.
- Dihydroxyacetone phosphate <-> Glyceraldehyde 3-phosphate in the cytosol. Triose-phosphate isomerase (EC 5.3.1.1), encoded by WP_041391892.1.
- Glyceraldehyde 3-phosphate + NAD+ + Phosphate <-> 3-Phospho-D-glyceroyl phosphate + H+ + NADH in the cytosol. Glyceraldehyde-3-phosphate dehydrogenase (EC 1.2.1.59), encoded by WP_015145686.1.
- 3-Phospho-D-glyceroyl phosphate + H+ + NADPH -> Glyceraldehyde 3-phosphate + NADP+ + Phosphate in the cytosol. Glyceraldehyde-3-phosphate dehydrogenase (NAD(P)+) (phosphorylating) (EC 1.2.1.59), encoded by WP_015145817.1.
- 3-Phospho-D-glycerate + ATP <-> 3-Phospho-D-glyceroyl phosphate + ADP in the cytosol. Phosphoglycerate kinase (EC 2.7.2.3), encoded by WP_015145174.1.
- ATP + D-Fructose 6-phosphate -> ADP + D-Fructose 1,6-bisphosphate + H+ in the cytosol. Phosphofructokinase (EC 2.7.1.11), encoded by WP_015143702.1.
- D-Fructose 1,6-bisphosphate + H2O -> D-Fructose 6-phosphate + Phosphate in the cytosol. Fructose-bisphosphatase (EC 3.1.3.11), encoded by WP_015143994.1 or WP_015144501.1 or WP_015145597.1.
- D-Glucose 6-phosphate <-> D-Fructose 6-phosphate in the cytosol. Glucose-6-phosphate isomerase (EC 5.3.1.9), encoded by WP_015143167.1.
- GTP + Oxaloacetate -> CO2 + GDP + Phosphoenolpyruvate in the cytosol. PEPCK re (EC 4.1.1.32), encoded by WP_015145991.1.
- D-Glycerate 2-phosphate <-> 3-Phospho-D-glycerate in the cytosol. Phosphoglycerate mutase (EC 5.4.2.12), encoded by WP_015141964.1 or WP_015142255.1 or WP_015142578.1 or WP_015144435.1 or WP_015145467.1.
- D-Glucose 6-phosphate + H2O -> D-Glucose + Phosphate in the cytosol. Glucose-6-phosphate phosphatase (EC 3.1.3.9), encoded by WP_015142121.1.
- ATP + D-Glucose -> ADP + D-Glucose 6-phosphate + H+ in the cytosol. Hexokinase (D-glucose:ATP) (EC 2.7.1.2), encoded by WP_015144050.1 or WP_015146055.1.
- Glycogen -> Branching glycogen in the cytosol. 1,4-alpha-glucan branching enzyme (glycogen -> bglycogen) (EC 2.4.1.18), encoded by WP_015144156.1.
- Branching glycogen + Phosphate -> D-Glucose 1-phosphate in the cytosol. Glycogen phosphorylase (EC 2.4.1.1), encoded by WP_015145836.1.
- ATP + D-Glucose 1-phosphate + H+ -> ADPglucose + Diphosphate in the cytosol. Glucose-1-phosphate adenylyltransferase (EC 2.7.7.27), encoded by WP_015144769.1.
- ADPglucose -> ADP + Glycogen + H+ in the cytosol. Glycogen synthase (ADPGlc) (EC 2.4.1.21), encoded by WP_015141962.1 or WP_015144609.1.
- Glycogen + Phosphate -> D-Glucose 1-phosphate in the cytosol. Glycogen phosphorylase, encoded by WP_015144156.1 or WP_015144374.1 or WP_015145836.1.